Path2Models BMID000000141738: Thiamine metabolism
Organism: Xanthomonas axonopodis pv. citri (strain 306)
10 reactions and 10 genes.
The model assigns no subsystems; reactions are grouped by the KEGG pathway of their KEGG reaction, so a group may be only a fragment of its pathway. Arrows are two-way because the pipeline did not curate directions.

reaction | equation | compartment | EC | gene rule | PMID
L-cysteine:[ThiI] sulfurtransferase | L-cysteine zwitterion + [Enzyme]-cysteine <-> L-alanine zwitterion + [Enzyme]-S-sulfanylcysteine | intracellular | 2.8.1.7 | XAC2938 | -
ATP:4-amino-2-methyl-5-phosphomethylpyrimidine phosphotransferase | 2-Methyl-4-amino-5-hydroxymethylpyrimidine diphosphate + ADP <-> ATP + 4-amino-2-methyl-5-phosphonatomethylpyrimidine(2-) | intracellular | 2.7.4.7 | XAC1753 or MetaCyc_GH55_1753_MONOMER | -
ATP:4-amino-5-hydroxymethyl-2-methylpyrimidine 5-phosphotransferase | H(+) + ADP + 4-amino-2-methyl-5-phosphonatomethylpyrimidine(2-) <-> ATP + 4-amino-5-hydroxymethyl-2-methylpyrimidine | intracellular | 2.7.1.49 | XAC1753 or MetaCyc_GH55_1753_MONOMER | -
R03472 | 4-amino-5-hydroxymethyl-2-methylpyrimidine <-> 5-amino-1-(5-phosphonato-D-ribosyl)imidazol-3-ium | intracellular | - | XAC3447 | -
2-methyl-4-amino-5-hydroxymethylpyrimidine-diphosphate:4-methyl-5-(2-phosphoethyl)-thiazole 2-methyl-4-aminopyridine-5-methenyltransferase | H(+) + 2-Methyl-4-amino-5-hydroxymethylpyrimidine diphosphate + 4-methyl-5-(2-phosphonatooxyethyl)thiazole(2-) <-> diphosphate(3-) + thiamine(1+) monophosphate(2-) | intracellular | 2.5.1.3 | XAC3415 or MetaCyc_GH55_3415_MONOMER | -
ATP:thiamin-phosphate phosphotransferase | ATP + thiamine(1+) monophosphate(2-) <-> ADP + Thiamine diphosphate | intracellular | 2.7.4.16 | XAC0752 or MetaCyc_GH55_752_MONOMER | -
Thiamin diphosphate phosphohydrolase | H2O + Thiamine diphosphate <-> H(+) + thiamine(1+) monophosphate(2-) + phosphate | intracellular | 3.6.1.15 | XAC0752 | -
1-Deoxy-D-xylulose-5-phosphate pyruvate-lyase (carboxylating) | H(+) + pyruvate + D-glyceraldehyde 3-phosphate <-> CO(2) + 1-deoxy-D-xylulose 5-phosphate(2-) | intracellular | 2.2.1.7 | XAC2565 or MetaCyc_GH55_2565_MONOMER | -
ATP:4-methyl-5-(2-hydroxyethyl)-thiazole 2-phosphotransferase | H(+) + ADP + 4-methyl-5-(2-phosphonatooxyethyl)thiazole(2-) <-> ATP + 5-(2-hydroxyethyl)-4-methylthiazole | intracellular | 2.7.1.50 | MetaCyc_GH55_3415_MONOMER | -
2-(2-carboxy-4-methylthiazol-5-yl)ethyl phosphate isomerase | 2-(2-carboxy-4-methylthiazol-5-yl)ethyl phosphate <-> (R,Z)- 2-(2-carboxy-4-methylthiazol-5(2H)-ylidene)ethyl phosphate | intracellular | 5.3.99.10 | - | -